One subsystem of 2702.94 (emmamglass/bacterialvaginosis_interactions), a genome-scale metabolic model of Gardnerella vaginalis: 3 reactions and 5 genes.
The model file names no subsystems; reactions are grouped by the subsystem or pathway that their identifiers have in BiGG, VMH, KEGG or MetaCyc, so a group may be only a fragment of its pathway.
Identifiers like gvg:HMPREF0421_20841 are KEGG genes, often of other species, which seem to stand in for this genome's matching genes.

1. primary_alcohol:NAD+ oxidoreductase, EC 1.1.1.1, 1.1.1.71
   1-Alcohol + NAD <-> NADH + H+ + RCHO  (cytosol)
   Genes: gvg:HMPREF0421_20841 or sij:SCIP_0189 or std:SPPN_10495 or mdx:BTO20_12475

2. Acetyl-Coa C-Acyltransferase, Putative / 3-Ketoacyl-Coa Thiolase, Putative, EC 2.3.1.9
   2 Acetyl-CoA <-> CoA + Acetoacetyl-CoA  (cytosol)
   Genes: sij:SCIP_0384

3. Palmitaldehyde:NAD+ oxidoreductase, EC 1.2.1.48
   Hexadecanal + H2O + NAD <-> NADH + 2 H+ + Palmitate  (cytosol)

Genes: gvg:HMPREF0421_20841, sij:SCIP_0189, std:SPPN_10495, mdx:BTO20_12475, sij:SCIP_0384

Subsystem: Fatty Acid Degradation